1965661.0 (lanl/friendlyNets): biotin biosynthesis I
Organism: Pseudoflavonifractor sp. An85
9 reactions and 3 genes.
The model file names no subsystems; reactions are grouped by the subsystem or pathway that their identifiers have in BiGG, VMH, KEGG or MetaCyc, so a group may be only a fragment of its pathway.

reaction | equation | compartment | EC | gene rule | PMID
rxn41452_c0 | S-Adenosyl-L-methionine + Malonyl-acyl-carrierprotein- → S-Adenosyl-homocysteine + Malonyl-acp-methyl-ester | cytosol | 2.1.1.197 | - | -
3-oxo-glutaryl-[acp] methyl ester synthase | Malonyl-acp-methyl-ester + Malonyl-acyl-carrierprotein- ⇌ CO2 + ACP + 3-Ketoglutaryl-ACP-methyl-ester | cytosol | - | WP_087255881.1 | -
3-oxo-glutaryl-[acp] methyl ester reductase | 3-Ketoglutaryl-ACP-methyl-ester + NADPH + H+ ⇌ 3-Hydroxyglutaryl-ACP-methyl-ester + NADP | cytosol | 1.1.1.100 | WP_087255879.1 | -
RXN-11477 | 3-Hydroxyglutaryl-ACP-methyl-ester → Enoylglutaryl-ACP-methyl-esters + H2O | cytosol | 4.2.1.59 | WP_204217892.1 | -
RXN-11478 | NADPH + H+ + Enoylglutaryl-ACP-methyl-esters → Glutaryl-ACP-methyl-esters + NADP | cytosol | 1.3.1.10 | - | -
RXN-11479 | Malonyl-acyl-carrierprotein- + Glutaryl-ACP-methyl-esters → CO2 + ACP + 3-Ketopimeloyl-ACP-methyl-esters | cytosol | 2.3.1.41 | - | -
3-oxo-pimeloyl-[acp] methyl ester reductase | 3-Ketopimeloyl-ACP-methyl-esters + NADPH + H+ ⇌ NADP + 3-hydroxypimeloyl-ACP-methyl-esters | cytosol | 1.1.1.100 | WP_087255879.1 | -
RXN-11481 | 3-hydroxypimeloyl-ACP-methyl-esters → Enoylpimeloyl-ACP-methyl-esters + H2O | cytosol | 4.2.1.59 | WP_204217892.1 | -
RXN-11482 | NADPH + H+ + Enoylpimeloyl-ACP-methyl-esters → NADP + O-[S-(6-methoxycarbonylhexanoyl)pantetheine-4'-phosphoryl]-L-serine(1-) residue | cytosol | 1.3.1.10 | - | -